De Novo Triacylglycerol Biosynthesis TG(20:0/20:2(11Z,14Z)/20:2(11Z,14Z)) (SMP0067467, PW068477)

Organism: Mus musculus
Category: Metabolic

Summary
A triglyceride (TG, triacylglycerol, TAG, or triacylglyceride) is an ester derived from glycerol and three fatty acids. Triglycerides are the main constituents of body fat in humans and other animals, as well as vegetable fat. They are also present in the blood to enable the bidirectional transference of adipose fat and blood glucose from the liver, and are a major component of human skin oils (Wikipedia). De novo biosynthesis of triglycerides is also known as the phosphatidic acid pathway, and it is mainly associated with the liver and adipose tissue. All membrane-localized enzymes are coloured dark green in the image. First, dihydroxyacetone phosphate (or glycerone phosphate) from glycolysis is used by the cytosolic enzyme glycerol-3-phosphate dehydrogenase [NAD(+)] to synthesize sn-glycerol 3-phosphate. Second, the mitochondrial outer membrane enzyme glycerol-3-phosphate acyltransferase esterifies an acyl-group to the sn-1 position of sn-glycerol 3-phosphate to form 1-acyl-sn-glycerol 3-phosphate (lysophosphatidic acid or LPA). The next three steps are localized to the endoplasmic reticulum membrane. The enzyme 1-acyl-sn-glycerol-3-phosphate acyltransferase converts LPA into phosphatidic acid (1,2-diacyl-sn-glycerol 3-phosphate) by esterifying an acyl-group to the sn-2 position of the glycerol backbone. Next, magnesium-dependent phosphatidate phosphatase catalyzes the conversion of phosphatidic acid into diacylglycerol. Last, the enzyme diacylglycerol O-acyltransferase synthesizes triacylglycerol from diacylglycerol and a fatty acyl-CoA.

Proteins
Diacylglycerol O-acyltransferase 1 (Dgat1, Q9Z2A7); Glycerol-3-phosphate acyltransferase 1, mitochondrial (Gpam, Q61586); Phosphatidate phosphatase LPIN1 (Lpin1, Q91ZP3); 1-acyl-sn-glycerol-3-phosphate acyltransferase beta (Agpat2, Q8K3K7); Glycerol-3-phosphate dehydrogenase [NAD(+)], cytoplasmic (Gpd1, P13707)

Metabolites
Coenzyme A; DG(20:0/20:2(11Z,14Z)/0:0); Dihydroxyacetone phosphate; Eicosadienoyl-CoA; Eicosanoyl-CoA; Glycerol 3-phosphate; Hydrogen Ion; LPA(20:0/0:0); NAD; NADH; PA(20:0/20:2(11Z,14Z)); Phosphate; TG(20:0/20:2(11Z,14Z)/20:2(11Z,14Z)); Water

Reactions
1. NADH + Dihydroxyacetone phosphate + Hydrogen Ion => NAD + Glycerol 3-phosphate; catalysed by Glycerol-3-phosphate dehydrogenase [NAD(+)], cytoplasmic (Gpd1)
2. Eicosanoyl-CoA + Glycerol 3-phosphate => Coenzyme A + LPA(20:0/0:0); catalysed by Glycerol-3-phosphate acyltransferase 1, mitochondrial (Gpam)
3. Transport: LPA(20:0/0:0) [Mitochondrial Outer Membrane] => LPA(20:0/0:0) [Endoplasmic Reticulum Membrane]
4. LPA(20:0/0:0) + Eicosadienoyl-CoA => Coenzyme A + PA(20:0/20:2(11Z,14Z)); catalysed by 1-acyl-sn-glycerol-3-phosphate acyltransferase beta (Agpat2)
5. Water + PA(20:0/20:2(11Z,14Z)) => DG(20:0/20:2(11Z,14Z)/0:0) + Phosphate; catalysed by Phosphatidate phosphatase LPIN1 (Lpin1)
6. DG(20:0/20:2(11Z,14Z)/0:0) + Eicosadienoyl-CoA => Coenzyme A + TG(20:0/20:2(11Z,14Z)/20:2(11Z,14Z)); catalysed by Diacylglycerol O-acyltransferase 1 (Dgat1)

Linked pathways
Glycolysis via Dihydroxyacetone phosphate